# Nicotinate and nicotinamide metabolism - Nitrosomonas sp. Is79A3
KEGG pathway nii00760
Organism: Nitrosomonas sp. Is79A3 (Prokaryotes > Bacteria > Betaproteobacteria > Nitrosomonas)
Projected from a reference pathway through KEGG orthologs, so not all of it need apply to this organism.
Only part of this genome's gene assignments is listed here.
Class: Metabolism > Metabolism of cofactors and vitamins

NAD biosynthesis, aspartate => quinolinate => NAD (module M00115, complete in this genome):
Step 1: L-Aspartate => Iminoaspartate. L-Aspartate + Oxygen <=> Iminoaspartate + Hydrogen peroxide (R00481, EC 1.4.3.16). Catalysed by L-aspartate oxidase: Nit79A3_1964.
Step 2: Iminoaspartate => Quinolinate. Quinolinate + 2 H2O + Orthophosphate <=> Iminoaspartate + Glycerone phosphate (R04292, EC 2.5.1.72). Catalysed by quinolinate synthase: Nit79A3_0895.
Step 3: Quinolinate => Nicotinate D-ribonucleotide. Nicotinate D-ribonucleotide + Diphosphate + CO2 <=> Quinolinate + 5-Phospho-alpha-D-ribose 1-diphosphate (R03348, EC 2.4.2.19). Catalysed by nicotinate-nucleotide pyrophosphorylase (carboxylating): Nit79A3_0612.
Step 4: Nicotinate D-ribonucleotide <=> Deamino-NAD+. ATP + Nicotinate D-ribonucleotide <=> Diphosphate + Deamino-NAD+ (R03005, EC 2.7.7.18). Catalysed by nicotinate-nucleotide adenylyltransferase: Nit79A3_1905.
Step 5: Deamino-NAD+ => NAD+. ATP + Deamino-NAD+ + L-Glutamine + H2O <=> AMP + Diphosphate + NAD+ + L-Glutamate (R00257, EC 6.3.5.1). Catalysed by NAD+ synthase (glutamine-hydrolysing): Nit79A3_1889, Nit79A3_2384.

Further reactions:
  Succinate semialdehyde => Succinate. Succinate semialdehyde + NAD+ + H2O <=> Succinate + NADH + H+ (R00713, EC 1.2.1.16). Catalysed by succinate-semialdehyde dehydrogenase / glutarate-semialdehyde dehydrogenase: Nit79A3_1735.
  Succinate semialdehyde => Succinate. Succinate semialdehyde + NADP+ + H2O <=> Succinate + NADPH + H+ (R00714, EC 1.2.1.16, 1.2.1.79). Catalysed by succinate-semialdehyde dehydrogenase / glutarate-semialdehyde dehydrogenase: Nit79A3_1735.
  Nicotinate D-ribonucleotide <=> Nicotinate. Nicotinate D-ribonucleotide + Diphosphate + ADP + Orthophosphate <=> Nicotinate + 5-Phospho-alpha-D-ribose 1-diphosphate + ATP + H2O + H+ (R01724, EC 6.3.4.21). Catalysed by nicotinate phosphoribosyltransferase: Nit79A3_2910.
  Nicotinate D-ribonucleotide => Nicotinate D-ribonucleoside. Nicotinate D-ribonucleotide + H2O <=> Nicotinate D-ribonucleoside + Orthophosphate (R03346, EC 3.1.3.5). Catalysed by 5'/3'-nucleotidase: Nit79A3_0835.
  Nicotinamide => Nicotinate. Nicotinamide + H2O <=> Nicotinate + Ammonia (R01268, EC 3.5.1.19). Catalysed by nicotinamidase/pyrazinamidase: Nit79A3_2909.
  Nicotinamide D-ribonucleotide <=> NAD+. ATP + Nicotinamide D-ribonucleotide <=> Diphosphate + NAD+ (R00137, EC 2.7.7.18). Catalysed by nicotinate-nucleotide adenylyltransferase: Nit79A3_1905.
  NAD+ => NADP+. ATP + NAD+ <=> ADP + NADP+ (R00104, EC 2.7.1.23). Catalysed by NAD+ kinase: Nit79A3_2580.
  NAD+ <=> NADP+. NADPH + NAD+ + H+ <=> NADP+ + NADH + H+ (R13176, EC 7.1.1.1). Catalysed by proton-translocating NAD(P)+ transhydrogenase subunit alpha: Nit79A3_3378, Nit79A3_3379; proton-translocating NAD(P)+ transhydrogenase subunit beta: Nit79A3_3377.
  Nicotinamide D-ribonucleotide => Nicotinate D-ribonucleotide. Nicotinamide D-ribonucleotide + H2O <=> Nicotinate D-ribonucleotide + Ammonia (R02322, EC 3.5.1.42). Catalysed by nicotinamide-nucleotide amidase: Nit79A3_0107.
  Nicotinamide D-ribonucleotide => Nicotinamide-beta-riboside. Nicotinamide D-ribonucleotide + H2O <=> Nicotinamide-beta-riboside + Orthophosphate (R02323, EC 3.1.3.5). Catalysed by 5'/3'-nucleotidase: Nit79A3_0835.

Modules complete in this genome:
  NAD biosynthesis, aspartate => quinolinate => NAD (M00115)
